One subsystem of Path2Models BMID000000141891, a genome-scale metabolic model of Rhizobium leguminosarum bv. trifolii (strain WSM1325): 6 reactions and 14 genes.
The model assigns no subsystems; reactions are grouped by the KEGG pathway of their KEGG reaction, so a group may be only a fragment of its pathway. Arrows are two-way because the pipeline did not curate directions.

1. R03898, EC 4.2.1.35
   H2O + citraconate(2-) <=> D-erythro-3-methylmalate(2-)  (intracellular)
   Genes: Rleg_4084 or Rleg_4222

2. (2R,3S)-3-methylmalate:NAD+ oxidoreductase, EC 1.1.1.85, 1.1.1.n5
   NADH(2-) + CO(2) + 2-oxobutanoate <=> D-erythro-3-methylmalate(2-) + NAD(+)  (intracellular)
   Genes: Rleg_4224

3. (R)-2-Methylmalate hydro-lyase, EC 4.2.1.35
   H2O + citraconate(2-) <=> D-citramalate(2-)  (intracellular)
   Genes: Rleg_4084 or Rleg_4222

4. pyruvate:pyruvate acetaldehydetransferase (decarboxylating), EC 2.2.1.6, 4.1.3.18
   H(+) + 2 pyruvate <=> CO(2) + 2-acetyllactate  (intracellular)
   Genes: Rleg_2790 or Rleg_2791 or Rleg_2885 or Rleg_5394 or MetaCyc_GHX2_5455_MONOMER or MetaCyc_GHX2_1988_MONOMER or MetaCyc_GHX2_2820_MONOMER or MetaCyc_GHX2_2821_MONOMER

5. 4-hydroxy-4-methyl-2-oxoglutarate pyruvate-lyase (pyruvate-forming), EC 4.1.3.17
   2 pyruvate <=> 4-hydroxy-4-methyl-2-oxoglutarate(2-)  (intracellular)
   Genes: Rleg_6375

6. Itaconate:CoA ligase (ADP-forming), EC 6.2.1.5
   CoA + itaconate(2-) + ATP <=> itaconyl-CoA(5-) + ADP + phosphate  (intracellular)
   Genes: Rleg_3971 or Rleg_3973

Genes: Rleg_4084, Rleg_4222, Rleg_4224, Rleg_2790, Rleg_2791, Rleg_2885, Rleg_5394, MetaCyc_GHX2_5455_MONOMER, MetaCyc_GHX2_1988_MONOMER, MetaCyc_GHX2_2820_MONOMER, MetaCyc_GHX2_2821_MONOMER, Rleg_6375, Rleg_3971, Rleg_3973

Subsystem: C5-Branched dibasic acid metabolism